# Biosynthesis of amino acids - Achromobacter sp. E1
KEGG pathway achm01230
Organism: Achromobacter sp. E1 (Prokaryotes > Bacteria > Betaproteobacteria > Achromobacter)
The steps and any description are KEGG's general ones. This genome's genes are matched to them by orthology.
Only part of this genome's gene assignments is listed here.
Class: Pathway map

Valine/isoleucine biosynthesis, pyruvate => valine / 2-oxobutanoate => isoleucine (module M00019, complete in this genome):
(1) Pyruvate => (S)-2-Acetolactate. (S)-2-Acetolactate + CO2 <=> 2 Pyruvate (R00226, EC 2.2.1.6). Catalysed by acetolactate synthase I/II/III large subunit: ilvB (V6V88_00270), V6V88_05340; acetolactate synthase I/III small subunit: ilvN (V6V88_05345).
(2) (S)-2-Acetolactate <=> 3-Hydroxy-3-methyl-2-oxobutanoic acid (R05071, EC 1.1.1.86). Catalysed by ketol-acid reductoisomerase: ilvC (V6V88_05350).
(3) 3-Hydroxy-3-methyl-2-oxobutanoic acid => (R)-2,3-Dihydroxy-3-methylbutanoate. (R)-2,3-Dihydroxy-3-methylbutanoate + NADP+ <=> 3-Hydroxy-3-methyl-2-oxobutanoic acid + NADPH + H+ (R04440, EC 1.1.1.86). Catalysed by ketol-acid reductoisomerase: ilvC.
- Alternative to steps 2-3: (S)-2-Acetolactate => (R)-2,3-Dihydroxy-3-methylbutanoate. (R)-2,3-Dihydroxy-3-methylbutanoate + NADP+ <=> (S)-2-Acetolactate + NADPH + H+ (R04439, EC 1.1.1.86). Catalysed by ketol-acid reductoisomerase: ilvC.
(4) (R)-2,3-Dihydroxy-3-methylbutanoate => 3-Methyl-2-oxobutanoic acid. (R)-2,3-Dihydroxy-3-methylbutanoate <=> 3-Methyl-2-oxobutanoic acid + H2O (R04441, EC 4.2.1.9). Catalysed by dihydroxy-acid dehydratase: ilvD (V6V88_03330), ilvD (V6V88_25215).
(5) 3-Methyl-2-oxobutanoic acid <=> L-Valine. L-Valine + 2-Oxoglutarate <=> 3-Methyl-2-oxobutanoic acid + L-Glutamate (R01214, EC 2.6.1.42). Catalysed by branched-chain amino acid aminotransferase: V6V88_04850.
(6) New starting compound: 2-Oxobutanoate => (S)-2-Aceto-2-hydroxybutanoate. Pyruvate + 2-Oxobutanoate <=> (S)-2-Aceto-2-hydroxybutanoate + CO2 (R08648, EC 2.2.1.6). Catalysed by acetolactate synthase I/II/III large subunit: ilvB, V6V88_05340; acetolactate synthase I/III small subunit: ilvN.
(7) (S)-2-Aceto-2-hydroxybutanoate <=> (R)-3-Hydroxy-3-methyl-2-oxopentanoate (R05069, EC 1.1.1.86). Catalysed by ketol-acid reductoisomerase: ilvC.
(8) (R)-3-Hydroxy-3-methyl-2-oxopentanoate => (R)-2,3-Dihydroxy-3-methylpentanoate. (R)-2,3-Dihydroxy-3-methylpentanoate + NADP+ <=> (R)-3-Hydroxy-3-methyl-2-oxopentanoate + NADPH + H+ (R05068, EC 1.1.1.86). Catalysed by ketol-acid reductoisomerase: ilvC.
(9) (R)-2,3-Dihydroxy-3-methylpentanoate => (S)-3-Methyl-2-oxopentanoic acid. (R)-2,3-Dihydroxy-3-methylpentanoate <=> (S)-3-Methyl-2-oxopentanoic acid + H2O (R05070, EC 4.2.1.9). Catalysed by dihydroxy-acid dehydratase: ilvD.
(10) (S)-3-Methyl-2-oxopentanoic acid <=> L-Isoleucine. L-Isoleucine + 2-Oxoglutarate <=> (S)-3-Methyl-2-oxopentanoic acid + L-Glutamate (R02199, EC 2.6.1.42). Catalysed by branched-chain amino acid aminotransferase: V6V88_04850.

Lysine biosynthesis, succinyl-DAP pathway, aspartate => lysine (module M00016, complete in this genome):
(1) L-Aspartate => 4-Phospho-L-aspartate. Reaction R00480.
(2) 4-Phospho-L-aspartate => L-Aspartate 4-semialdehyde. L-Aspartate 4-semialdehyde + Orthophosphate + NADP+ <=> 4-Phospho-L-aspartate + NADPH + H+ (R02291, EC 1.2.1.11). Catalysed by aspartate-semialdehyde dehydrogenase: asd (V6V88_09075).
(3) L-Aspartate 4-semialdehyde => (2S,4S)-4-Hydroxy-2,3,4,5-tetrahydrodipicolinate. L-Aspartate 4-semialdehyde + Pyruvate <=> (2S,4S)-4-Hydroxy-2,3,4,5-tetrahydrodipicolinate + H2O (R10147, EC 4.3.3.7). Catalysed by 4-hydroxy-tetrahydrodipicolinate synthase: V6V88_06230.
(4) (2S,4S)-4-Hydroxy-2,3,4,5-tetrahydrodipicolinate => 2,3,4,5-Tetrahydrodipicolinate. 2,3,4,5-Tetrahydrodipicolinate + NAD+ + H2O <=> (2S,4S)-4-Hydroxy-2,3,4,5-tetrahydrodipicolinate + NADH + H+ (R04198, EC 1.17.1.8). Catalysed by 4-hydroxy-tetrahydrodipicolinate reductase: dapB (V6V88_04965). Alternatively: 2,3,4,5-Tetrahydrodipicolinate + NADP+ + H2O <=> (2S,4S)-4-Hydroxy-2,3,4,5-tetrahydrodipicolinate + NADPH + H+ (R04199, EC 1.17.1.8). Catalysed by 4-hydroxy-tetrahydrodipicolinate reductase: dapB.
(5) 2,3,4,5-Tetrahydrodipicolinate => N-Succinyl-2-L-amino-6-oxoheptanedioate. Succinyl-CoA + 2,3,4,5-Tetrahydrodipicolinate + H2O <=> CoA + N-Succinyl-2-L-amino-6-oxoheptanedioate (R04365, EC 2.3.1.117). Catalysed by 2,3,4,5-tetrahydropyridine-2,6-dicarboxylate N-succinyltransferase: dapD (V6V88_01885), dapD (V6V88_16265).
(6) N-Succinyl-2-L-amino-6-oxoheptanedioate => N-Succinyl-LL-2,6-diaminoheptanedioate. N-Succinyl-LL-2,6-diaminoheptanedioate + 2-Oxoglutarate <=> N-Succinyl-2-L-amino-6-oxoheptanedioate + L-Glutamate (R04475, EC 2.6.1.17). Catalysed by N-succinyldiaminopimelate aminotransferase: dapC (V6V88_16260).
(7) N-Succinyl-LL-2,6-diaminoheptanedioate => LL-2,6-Diaminoheptanedioate. Reaction R02734.
(8) LL-2,6-Diaminoheptanedioate <=> meso-2,6-Diaminoheptanedioate (R02735, EC 5.1.1.7). Catalysed by diaminopimelate epimerase: dapF (V6V88_26505).
(9) meso-2,6-Diaminoheptanedioate => L-Lysine. meso-2,6-Diaminoheptanedioate <=> L-Lysine + CO2 (R00451, EC 4.1.1.20). Catalysed by diaminopimelate decarboxylase: lysA (V6V88_16655), lysA (V6V88_27025).

Histidine biosynthesis, PRPP => histidine (module M00026, complete in this genome):
(1) 5-Phospho-alpha-D-ribose 1-diphosphate => 1-(5-Phospho-D-ribosyl)-ATP. 1-(5-Phospho-D-ribosyl)-ATP + Diphosphate <=> ATP + 5-Phospho-alpha-D-ribose 1-diphosphate (R01071, EC 2.4.2.17). Catalysed by ATP phosphoribosyltransferase: hisG (V6V88_00870).
(2) 1-(5-Phospho-D-ribosyl)-ATP => Phosphoribosyl-AMP. Reaction R04035.
(3) Phosphoribosyl-AMP => 5-(5-Phospho-D-ribosylaminoformimino)-1-(5-phosphoribosyl)-imidazole-4-carboxamide. Phosphoribosyl-AMP + H2O <=> 5-(5-Phospho-D-ribosylaminoformimino)-1-(5-phosphoribosyl)-imidazole-4-carboxamide (R04037, EC 3.5.4.19). Catalysed by phosphoribosyl-AMP cyclohydrolase: hisI (V6V88_00835).
(4) 5-(5-Phospho-D-ribosylaminoformimino)-1-(5-phosphoribosyl)-imidazole-4-carboxamide <=> N-(5'-Phospho-D-1'-ribulosylformimino)-5-amino-1-(5''-phospho-D-ribosyl)-4-imidazolecarboxamide (R04640, EC 5.3.1.16). Catalysed by phosphoribosylformimino-5-aminoimidazole carboxamide ribotide isomerase: hisA (V6V88_00845).
(5) N-(5'-Phospho-D-1'-ribulosylformimino)-5-amino-1-(5''-phospho-D-ribosyl)-4-imidazolecarboxamide => D-erythro-1-(Imidazol-4-yl)glycerol 3-phosphate. N-(5'-Phospho-D-1'-ribulosylformimino)-5-amino-1-(5''-phospho-D-ribosyl)-4-imidazolecarboxamide + L-Glutamine <=> D-erythro-1-(Imidazol-4-yl)glycerol 3-phosphate + 1-(5'-Phosphoribosyl)-5-amino-4-imidazolecarboxamide + L-Glutamate (R04558, EC 4.3.2.10). Catalysed by imidazole glycerol-phosphate synthase subunit HisF: hisF (V6V88_00840); imidazole glycerol-phosphate synthase subunit HisH: hisH (V6V88_00850).
(6) D-erythro-1-(Imidazol-4-yl)glycerol 3-phosphate => 3-(Imidazol-4-yl)-2-oxopropyl phosphate. D-erythro-1-(Imidazol-4-yl)glycerol 3-phosphate <=> 3-(Imidazol-4-yl)-2-oxopropyl phosphate + H2O (R03457, EC 4.2.1.19). Catalysed by imidazoleglycerol-phosphate dehydratase: hisB (V6V88_00855).
(7) 3-(Imidazol-4-yl)-2-oxopropyl phosphate => L-Histidinol phosphate. L-Histidinol phosphate + 2-Oxoglutarate <=> 3-(Imidazol-4-yl)-2-oxopropyl phosphate + L-Glutamate (R03243, EC 2.6.1.9). Catalysed by histidinol-phosphate aminotransferase: hisC (V6V88_00860), hisC (V6V88_07090), hisC (V6V88_08835).
(8) L-Histidinol phosphate => L-Histidinol. L-Histidinol phosphate + H2O <=> L-Histidinol + Orthophosphate (R03013, EC 3.1.3.15). Catalysed by histidinol-phosphatase: hisN (V6V88_27410).
(9) L-Histidinol => L-Histidinal. L-Histidinol + NAD+ <=> L-Histidinal + NADH + H+ (R03012, EC 1.1.1.23). Catalysed by histidinol dehydrogenase: hisD (V6V88_00865).
(10) L-Histidinal => L-Histidine. L-Histidinal + H2O + NAD+ <=> L-Histidine + NADH + H+ (R01163, EC 1.1.1.23). Catalysed by histidinol dehydrogenase: hisD.

Shikimate pathway, phosphoenolpyruvate + erythrose-4P => chorismate (module M00022, complete in this genome):
(1) Phosphoenolpyruvate + D-Erythrose 4-phosphate => 2-Dehydro-3-deoxy-D-arabino-heptonate 7-phosphate. Phosphoenolpyruvate + D-Erythrose 4-phosphate + H2O <=> 2-Dehydro-3-deoxy-D-arabino-heptonate 7-phosphate + Orthophosphate (R01826, EC 2.5.1.54). Catalysed by 3-deoxy-7-phosphoheptulonate synthase: aroG (V6V88_07885).
(2) 2-Dehydro-3-deoxy-D-arabino-heptonate 7-phosphate => 3-Dehydroquinate. 2-Dehydro-3-deoxy-D-arabino-heptonate 7-phosphate <=> 3-Dehydroquinate + Orthophosphate (R03083, EC 4.2.3.4). Catalysed by 3-dehydroquinate synthase: aroB (V6V88_27000).
(3) 3-Dehydroquinate => 3-Dehydroshikimate. 3-Dehydroquinate <=> 3-Dehydroshikimate + H2O (R03084, EC 4.2.1.10). Catalysed by 3-dehydroquinate dehydratase II: aroQ (V6V88_02665).
(4) 3-Dehydroshikimate => Shikimate. Shikimate + NADP+ <=> 3-Dehydroshikimate + NADPH + H+ (R02413, EC 1.1.1.25). Catalysed by shikimate dehydrogenase: aroE (V6V88_02610).
(5) Shikimate => Shikimate 3-phosphate. Reaction R02412.
(6) Shikimate 3-phosphate => 5-O-(1-Carboxyvinyl)-3-phosphoshikimate. Phosphoenolpyruvate + Shikimate 3-phosphate <=> Orthophosphate + 5-O-(1-Carboxyvinyl)-3-phosphoshikimate (R03460, EC 2.5.1.19). Catalysed by 3-phosphoshikimate 1-carboxyvinyltransferase: aroA (V6V88_07100).
(7) 5-O-(1-Carboxyvinyl)-3-phosphoshikimate => Chorismate. 5-O-(1-Carboxyvinyl)-3-phosphoshikimate <=> Chorismate + Orthophosphate (R01714, EC 4.2.3.5). Catalysed by chorismate synthase: aroC (V6V88_09010).

Glycolysis, core module involving three-carbon compounds (module M00002, complete in this genome):
(1) Glycerone phosphate <=> D-Glyceraldehyde 3-phosphate. D-Glyceraldehyde 3-phosphate <=> Glycerone phosphate (R01015, EC 5.3.1.1). Catalysed by triosephosphate isomerase (TIM): tpiA (V6V88_05510).
(2) D-Glyceraldehyde 3-phosphate <=> 3-Phospho-D-glyceroyl phosphate. D-Glyceraldehyde 3-phosphate + Orthophosphate + NAD+ <=> 3-Phospho-D-glyceroyl phosphate + NADH + H+ (R01061, EC 1.2.1.12). Catalysed by glyceraldehyde 3-phosphate dehydrogenase (phosphorylating): gap (V6V88_20995).
(3) 3-Phospho-D-glyceroyl phosphate <=> 3-Phospho-D-glycerate. Reaction R01512.
(4) 3-Phospho-D-glycerate <=> 2-Phospho-D-glycerate. 2-Phospho-D-glycerate <=> 3-Phospho-D-glycerate (R01518, EC 5.4.2.11). Catalysed by 2,3-bisphosphoglycerate-dependent phosphoglycerate mutase: gpmA (V6V88_25700); 2,3-bisphosphoglycerate-dependent phosphoglycerate mutase: V6V88_20530.
(5) 2-Phospho-D-glycerate <=> Phosphoenolpyruvate. 2-Phospho-D-glycerate <=> Phosphoenolpyruvate + H2O (R00658, EC 4.2.1.11). Catalysed by enolase 1/2/3: eno (V6V88_06600).
(6) Phosphoenolpyruvate => Pyruvate. ATP + Pyruvate <=> ADP + Phosphoenolpyruvate (R00200, EC 2.7.1.40). Catalysed by pyruvate kinase: pyk (V6V88_04170).

Tryptophan biosynthesis, chorismate => tryptophan (module M00023, complete in this genome):
(1) Chorismate => Anthranilate. Chorismate + Ammonia <=> Anthranilate + Pyruvate + H2O (R00985, EC 4.1.3.27). Catalysed by anthranilate synthase component I: trpE (V6V88_01715). Alternatively: Chorismate + L-Glutamine <=> Anthranilate + Pyruvate + L-Glutamate (R00986, EC 4.1.3.27). Catalysed by anthranilate synthase component I: trpE.
(2) Anthranilate => N-(5-Phospho-D-ribosyl)anthranilate. Reaction R01073.
(3) N-(5-Phospho-D-ribosyl)anthranilate => 1-(2-Carboxyphenylamino)-1-deoxy-D-ribulose 5-phosphate. Reaction R03509.
(4) 1-(2-Carboxyphenylamino)-1-deoxy-D-ribulose 5-phosphate => Indoleglycerol phosphate. 1-(2-Carboxyphenylamino)-1-deoxy-D-ribulose 5-phosphate <=> Indoleglycerol phosphate + CO2 + H2O (R03508, EC 4.1.1.48). Catalysed by indole-3-glycerol phosphate synthase: trpC (V6V88_01700).
(5) Indoleglycerol phosphate => L-Tryptophan. L-Serine + Indoleglycerol phosphate <=> L-Tryptophan + D-Glyceraldehyde 3-phosphate + H2O (R02722, EC 4.2.1.20). Catalysed by tryptophan synthase alpha chain: trpA (V6V88_06205).

Ornithine biosynthesis, glutamate => ornithine (module M00028, complete in this genome):
(1) L-Glutamate => N-Acetyl-L-glutamate. Acetyl-CoA + L-Glutamate <=> CoA + N-Acetyl-L-glutamate (R00259, EC 2.3.1.1). Catalysed by amino-acid N-acetyltransferase: argA (V6V88_08310).
(2) N-Acetyl-L-glutamate => N-Acetyl-L-glutamate 5-phosphate. ATP + N-Acetyl-L-glutamate <=> ADP + N-Acetyl-L-glutamate 5-phosphate (R02649, EC 2.7.2.8). Catalysed by acetylglutamate kinase: argB (V6V88_26050).
(3) N-Acetyl-L-glutamate 5-phosphate => N-Acetyl-L-glutamate 5-semialdehyde. N-Acetyl-L-glutamate 5-semialdehyde + Orthophosphate + NADP+ <=> N-Acetyl-L-glutamate 5-phosphate + NADPH + H+ (R03443, EC 1.2.1.38). Catalysed by N-acetyl-gamma-glutamyl-phosphate reductase: argC (V6V88_02865), argC (V6V88_14320).
(4) N-Acetyl-L-glutamate 5-semialdehyde => N-Acetylornithine. Reaction R02283.
(5) N-Acetylornithine => L-Ornithine. N-Acetylornithine + H2O <=> Acetate + L-Ornithine (R00669, EC 3.5.1.16). Catalysed by acetylornithine deacetylase: argE (V6V88_06195).

Phenylalanine biosynthesis, chorismate => phenylpyruvate => phenylalanine (module M00024, complete in this genome):
(1) Chorismate <=> Prephenate (R01715, EC 5.4.99.5). Catalysed by chorismate mutase / prephenate dehydratase: pheA (V6V88_07085).
(2) Prephenate => Phenylpyruvate. Prephenate <=> Phenylpyruvate + H2O + CO2 (R01373, EC 4.2.1.51). Catalysed by chorismate mutase / prephenate dehydratase: pheA.
(3) Phenylpyruvate => L-Phenylalanine. L-Phenylalanine + 2-Oxoglutarate <=> Phenylpyruvate + L-Glutamate (R00694, EC 2.6.1.9). Catalysed by histidinol-phosphate aminotransferase: hisC.

Pentose phosphate pathway, non-oxidative phase, fructose-6P => ribose-5P (module M00007, complete in this genome):
(1) D-Fructose 6-phosphate + D-Glyceraldehyde 3-phosphate <=> D-Erythrose 4-phosphate + D-Xylulose 5-phosphate. Reaction R01067.
(2) D-Erythrose 4-phosphate + D-Fructose 6-phosphate <=> Sedoheptulose 7-phosphate + D-Glyceraldehyde 3-phosphate. Sedoheptulose 7-phosphate + D-Glyceraldehyde 3-phosphate <=> D-Erythrose 4-phosphate + D-Fructose 6-phosphate (R08575, EC 2.2.1.2). Catalysed by transaldolase: tal (V6V88_20550).
(3) Sedoheptulose 7-phosphate + D-Glyceraldehyde 3-phosphate <=> D-Ribose 5-phosphate + D-Xylulose 5-phosphate. Reaction R01641.
(4) D-Xylulose 5-phosphate <=> D-Ribulose 5-phosphate. D-Ribulose 5-phosphate <=> D-Xylulose 5-phosphate (R01529, EC 5.1.3.1). Catalysed by ribulose-phosphate 3-epimerase: rpe (V6V88_01725).
(5) D-Ribulose 5-phosphate <=> D-Ribose 5-phosphate. D-Ribose 5-phosphate <=> D-Ribulose 5-phosphate (R01056, EC 5.3.1.6). Catalysed by ribose 5-phosphate isomerase A: rpiA (V6V88_08290).

Citrate cycle, first carbon oxidation, oxaloacetate => 2-oxoglutarate (module M00010, complete in this genome):
(1) Oxaloacetate + Acetyl-CoA => Citrate. Citrate + CoA <=> Acetyl-CoA + H2O + Oxaloacetate (R00351, EC 2.3.3.5). Catalysed by 2-methylcitrate synthase: prpC (V6V88_06665).
(2) Citrate => Isocitrate. Citrate <=> cis-Aconitate + H2O (R01325, EC 4.2.1.3). Catalysed by aconitate hydratase 2 / 2-methylisocitrate dehydratase: acnB (V6V88_18005); aconitate hydratase A / 2-methylisocitrate dehydratase: acnA (V6V88_18030). Then: Isocitrate <=> cis-Aconitate + H2O (R01900, EC 4.2.1.3). Catalysed by aconitate hydratase 2 / 2-methylisocitrate dehydratase: acnB; aconitate hydratase A / 2-methylisocitrate dehydratase: acnA. Alternatively: Citrate <=> Isocitrate (R01324, EC 4.2.1.3). Catalysed by aconitate hydratase 2 / 2-methylisocitrate dehydratase: acnB; aconitate hydratase A / 2-methylisocitrate dehydratase: acnA.
(3) Isocitrate => 2-Oxoglutarate. Reaction R01899 then R00268 or R00267 or R00709.

Proline biosynthesis, glutamate => proline (module M00015, complete in this genome):
(1) L-Glutamate => L-Glutamyl 5-phosphate. ATP + L-Glutamate <=> ADP + L-Glutamyl 5-phosphate (R00239, EC 2.7.2.11). Catalysed by glutamate 5-kinase: proB (V6V88_25645).
(2) L-Glutamyl 5-phosphate => L-Glutamate 5-semialdehyde. Reaction R03313.
(3) L-Glutamate 5-semialdehyde => (S)-1-Pyrroline-5-carboxylate. L-Glutamate 5-semialdehyde <=> (S)-1-Pyrroline-5-carboxylate + H2O (R03314). Non-enzymatic.
(4) (S)-1-Pyrroline-5-carboxylate => L-Proline. L-Proline + NADP+ <=> (S)-1-Pyrroline-5-carboxylate + NADPH + H+ (R01251, EC 1.5.1.2). Catalysed by pyrroline-5-carboxylate reductase: proC (V6V88_24950).

Urea cycle (module M00029, partly present):
(1) Ammonia => Carbamoyl phosphate. Reaction R00149.
(2) Carbamoyl phosphate + L-Ornithine => L-Citrulline. Carbamoyl phosphate + L-Ornithine <=> Orthophosphate + L-Citrulline (R01398, EC 2.1.3.3). Catalysed by ornithine carbamoyltransferase: argF (V6V88_08195).
(3) L-Citrulline + L-Aspartate => N-(L-Arginino)succinate. ATP + L-Citrulline + L-Aspartate <=> AMP + Diphosphate + N-(L-Arginino)succinate (R01954, EC 6.3.4.5). Catalysed by argininosuccinate synthase: argG (V6V88_08165).
(4) N-(L-Arginino)succinate => L-Arginine + Fumarate. Reaction R01086.
(5) L-Arginine => L-Ornithine + Urea. L-Arginine + H2O <=> L-Ornithine + Urea (R00551, EC 3.5.3.1). Catalysed by arginase: rocF (V6V88_13275).

Isoleucine biosynthesis, pyruvate => 2-oxobutanoate (module M00535, partly present):
(1) Pyruvate => (R)-2-Methylmalate. Reaction R07399.
(2) (R)-2-Methylmalate => 2-Methylmaleate. (R)-2-Methylmalate <=> 2-Methylmaleate + H2O (R03896, EC 4.2.1.35). Catalysed by 3-isopropylmalate/(R)-2-methylmalate dehydratase large subunit: leuC (V6V88_09060); 3-isopropylmalate/(R)-2-methylmalate dehydratase small subunit: leuD (V6V88_26425).
(3) 2-Methylmaleate => D-erythro-3-Methylmalate. 2-Methylmaleate + H2O <=> D-erythro-3-Methylmalate (R03898, EC 4.2.1.35). Catalysed by 3-isopropylmalate/(R)-2-methylmalate dehydratase large subunit: leuC; 3-isopropylmalate/(R)-2-methylmalate dehydratase small subunit: leuD.
(4) D-erythro-3-Methylmalate => 2-Oxobutanoate. 2-Oxobutanoate + CO2 + NADH + H+ <=> D-erythro-3-Methylmalate + NAD+ (R00994, EC 1.1.1.85). Catalysed by 3-isopropylmalate dehydrogenase: leuB (V6V88_09070), V6V88_24360.

Serine biosynthesis, glycerate-3P => serine (module M00020, partly present):
(1) 3-Phospho-D-glycerate <=> 3-Phosphonooxypyruvate. Reaction R01513.
(2) 3-Phosphonooxypyruvate <=> O-Phospho-L-serine. O-Phospho-L-serine + 2-Oxoglutarate <=> 3-Phosphonooxypyruvate + L-Glutamate (R04173, EC 2.6.1.52). Catalysed by phosphoserine aminotransferase: serC (V6V88_07080).
(3) O-Phospho-L-serine => L-Serine. O-Phospho-L-serine + H2O <=> L-Serine + Orthophosphate (R00582, EC 3.1.3.3). Catalysed by phosphoserine phosphatase: serB (V6V88_05970).

Further reactions:
- L-Homoserine => O-Phospho-L-homoserine. ATP + L-Homoserine <=> ADP + O-Phospho-L-homoserine (R01771, EC 2.7.1.39). Catalysed by homoserine kinase type II: V6V88_08960.
- L-Cystathionine => L-Homocysteine. L-Cystathionine + H2O <=> L-Homocysteine + Ammonia + Pyruvate (R01286, EC 4.4.1.13). Catalysed by cysteine-S-conjugate beta-lyase: metC (V6V88_00535), metC (V6V88_27425).
- L-Homocysteine => L-Methionine. 5-Methyltetrahydrofolate + L-Homocysteine <=> Tetrahydrofolate + L-Methionine (R00946, EC 2.1.1.13). Catalysed by 5-methyltetrahydrofolate--homocysteine methyltransferase: metH (V6V88_02265).
- N-Acetyl-L-citrulline => L-Citrulline. N-Acetyl-L-citrulline + H2O <=> Acetate + L-Citrulline (R09107, EC 3.5.1.16). Catalysed by acetylornithine deacetylase: argE.
- L-Threonine => 2-Oxobutanoate. L-Threonine <=> 2-Oxobutanoate + Ammonia (R00996, EC 4.3.1.19). Catalysed by threonine dehydratase: V6V88_05380.
- L-Methionine => S-Adenosyl-L-methionine. Orthophosphate + Diphosphate + S-Adenosyl-L-methionine <=> ATP + L-Methionine + H2O (R00177, EC 2.5.1.6). Catalysed by S-adenosylmethionine synthetase: metK (V6V88_26490).
- D-Fructose 1,6-bisphosphate <=> D-Glyceraldehyde 3-phosphate. D-Fructose 1,6-bisphosphate <=> Glycerone phosphate + D-Glyceraldehyde 3-phosphate (R01068, EC 4.1.2.13). Catalysed by fructose-bisphosphate aldolase, class II: fba (V6V88_20830).
- 3-(4-Hydroxyphenyl)pyruvate => L-Tyrosine. L-Tyrosine + 2-Oxoglutarate <=> 3-(4-Hydroxyphenyl)pyruvate + L-Glutamate (R00734, EC 2.6.1.9). Catalysed by histidinol-phosphate aminotransferase: hisC.
- L-Arogenate => L-Phenylalanine. L-Arogenate <=> L-Phenylalanine + H2O + CO2 (R00691, EC 4.2.1.51). Catalysed by chorismate mutase / prephenate dehydratase: pheA.
- L-Serine => O-Acetyl-L-serine. L-Serine + Acetyl-CoA <=> O-Acetyl-L-serine + CoA (R00586, EC 2.3.1.30). Catalysed by serine O-acetyltransferase: epsC (V6V88_18220).
- L-Aspartate 4-semialdehyde => L-2,4-Diaminobutanoate. L-Glutamate + L-Aspartate 4-semialdehyde <=> 2-Oxoglutarate + L-2,4-Diaminobutanoate (R06977, EC 2.6.1.76). Catalysed by diaminobutyrate-2-oxoglutarate transaminase: ectB (V6V88_08650).
- 3-Methyl-2-oxobutanoic acid => alpha-Isopropylmalate. alpha-Isopropylmalate + CoA <=> Acetyl-CoA + 3-Methyl-2-oxobutanoic acid + H2O (R01213, EC 2.3.3.13). Catalysed by 2-isopropylmalate synthase: leuA (V6V88_00615).
- alpha-Isopropylmalate => (2R,3S)-3-Isopropylmalate. (2R,3S)-3-Isopropylmalate <=> alpha-Isopropylmalate (R10170, EC 4.2.1.33). Catalysed by 3-isopropylmalate/(R)-2-methylmalate dehydratase large subunit: leuC; 3-isopropylmalate/(R)-2-methylmalate dehydratase small subunit: leuD.
- (2R,3S)-3-Isopropylmalate => 4-Methyl-2-oxopentanoate. (2R,3S)-3-Isopropylmalate + NAD+ <=> 4-Methyl-2-oxopentanoate + CO2 + NADH + H+ (R10052, EC 1.1.1.85). Catalysed by 3-isopropylmalate dehydrogenase: leuB, V6V88_24360.
- L-Aspartate => L-Alanine. L-Aspartate <=> L-Alanine + CO2 (R00397, EC 4.1.1.12). Catalysed by aspartate 4-decarboxylase: V6V88_07175.
- L-Aspartate => L-Asparagine. ATP + L-Aspartate + L-Glutamine + H2O <=> AMP + Diphosphate + L-Asparagine + L-Glutamate (R00578, EC 6.3.5.4). Catalysed by asparagine synthase (glutamine-hydrolysing): asnB (V6V88_23625).
- Glycine <=> L-Serine. 5,10-Methylenetetrahydrofolate + Glycine + H2O <=> Tetrahydrofolate + L-Serine (R00945, EC 2.1.2.1). Catalysed by glycine hydroxymethyltransferase: glyA (V6V88_02900).
- L-Serine => Pyruvate. L-Serine <=> Pyruvate + Ammonia (R00220, EC 4.3.1.19). Catalysed by threonine dehydratase: V6V88_05380.
- (S)-1-Pyrroline-5-carboxylate => L-Proline. L-Proline + NAD+ <=> (S)-1-Pyrroline-5-carboxylate + NADH + H+ (R01248, EC 1.5.1.2). Catalysed by pyrroline-5-carboxylate reductase: proC.
- O-Acetyl-L-serine => S-Sulfo-L-cysteine. O-Acetyl-L-serine + Thiosulfate <=> S-Sulfo-L-cysteine + Acetate (R03132, EC 2.5.1.144). Catalysed by S-sulfo-L-cysteine synthase (O-acetyl-L-serine-dependent): cysM (V6V88_07145).
- L-Histidinol => L-Histidine. L-Histidinol + 2 NAD+ + H2O <=> L-Histidine + 2 NADH + 2 H+ (R01158, EC 1.1.1.23). Catalysed by histidinol dehydrogenase: hisD.
- L-Leucine <=> 4-Methyl-2-oxopentanoate. L-Leucine + 2-Oxoglutarate <=> 4-Methyl-2-oxopentanoate + L-Glutamate (R01090, EC 2.6.1.42). Catalysed by branched-chain amino acid aminotransferase: V6V88_04850.

Modules complete in this genome:
- Valine/isoleucine biosynthesis, pyruvate => valine / 2-oxobutanoate => isoleucine (M00019)
- Shikimate pathway, phosphoenolpyruvate + erythrose-4P => chorismate (M00022)
- Tryptophan biosynthesis, chorismate => tryptophan (M00023)
- Phenylalanine biosynthesis, chorismate => phenylpyruvate => phenylalanine (M00024)
- Tyrosine biosynthesis, chorismate => HPP => tyrosine (M00025)
- Histidine biosynthesis, PRPP => histidine (M00026)
- Ornithine biosynthesis, glutamate => ornithine (M00028)
- Ectoine biosynthesis, aspartate => ectoine (M00033)
- Citrate cycle, first carbon oxidation, oxaloacetate => 2-oxoglutarate (M00010)
- Glycolysis, core module involving three-carbon compounds (M00002)
- Pentose phosphate pathway, non-oxidative phase, fructose-6P => ribose-5P (M00007)
- Proline biosynthesis, glutamate => proline (M00015)
- Lysine biosynthesis, succinyl-DAP pathway, aspartate => lysine (M00016)
- Isoleucine biosynthesis, threonine => 2-oxobutanoate => isoleucine (M00570)
- Leucine biosynthesis, 2-oxoisovalerate => 2-oxoisocaproate (M00432)
